Path2Models BMID000000141194: Tropane, piperidine and pyridine alkaloid biosynthesis
Organism: Chlamydia trachomatis serovar L2 (strain 434/Bu / ATCC VR-902B)
2 reactions and 2 genes.
The model assigns no subsystems; reactions are grouped by the KEGG pathway of their KEGG reaction, so a group may be only a fragment of its pathway. Arrows are two-way because the pipeline did not curate directions.

1. L-Phenylalanine:2-oxoglutarate aminotransferase (MNXR32168_i), EC 2.6.1.1, 2.6.1.24, 2.6.1.42, 2.6.1.5, 2.6.1.57, 2.6.1.58, 2.6.1.60, 2.6.1.7, 2.6.1.9
   2-oxoglutarate + L-phenylalanine <-> keto-phenylpyruvate + L-glutamate  (intracellular)
   Genes: CTL0005 or MetaCyc_GJU4_672_MONOMER
   KEGG R00694

2. L-phenylalanine:pyruvate aminotransferase (MNXR8072_i), EC 2.6.1.58
   pyruvate + L-phenylalanine <-> keto-phenylpyruvate + L-alanine zwitterion  (intracellular)
   Genes: CTL0005
   KEGG R00692